One subsystem of Burkholderia_sp._BT03_proteins_newids (pranjan77/syncom_tests), a genome-scale metabolic model of Burkholderia sp. BT03: 5 reactions and 4 genes.
The model file names no subsystems; reactions are grouped by the subsystem or pathway that their identifiers have in BiGG, VMH, KEGG or MetaCyc, so a group may be only a fragment of its pathway.

reaction | equation | compartment | EC | gene rule | PMID
Acyl-CoA dehydrogenase (hexanoyl-CoA) | H+ + Trans-Hex-2-enoyl-CoA + NADH <-> Hexanoyl-CoA (n-C6:0CoA) + NAD+ | cytosol | 1.3.1.44 | Burkholderia_sp__BT03_B5Z53_RS12155 or Burkholderia_sp__BT03_B5Z53_RS24755 | -
Acyl-CoA dehydrogenase (octanoyl-CoA) | NAD+ + Octanoyl-CoA (n-C8:0CoA) <-> H+ + NADH + Trans-Oct-2-enoyl-CoA | cytosol | 1.3.99.3 | Burkholderia_sp__BT03_B5Z53_RS12155 or Burkholderia_sp__BT03_B5Z53_RS24755 | -
Acyl-CoA dehydrogenase (tetradecanoyl-CoA) | NAD+ + Tetradecanoyl-CoA (n-C14:0CoA) <-> H+ + NADH + Trans-Tetradec-2-enoyl-CoA | cytosol | 1.3.99.3 | Burkholderia_sp__BT03_B5Z53_RS12155 or Burkholderia_sp__BT03_B5Z53_RS24755 | -
3 hydroxyacyl CoA dehydratase  3 hydroxybutanoyl CoA | (S)-3-Hydroxybutanoyl-CoA <-> (R)-3-Hydroxybutyryl-CoA | cytosol | - | - | -
HBCH | (S)-3-Hydroxybutanoyl-CoA + 4 H+ -> Crotonyl-CoA + H2O | cytosol | - | Burkholderia_sp__BT03_B5Z53_RS00925 or Burkholderia_sp__BT03_B5Z53_RS10050 | -

Subsystem: Fatty Acid Degradation